Pathway: Biosynthesis of amino acids - Mesomycoplasma lagogenitalium
KEGG pathway mlag01230
Organism: Mesomycoplasma lagogenitalium (Prokaryotes > Bacteria > Mycoplasmatota > Mesomycoplasma)
Derived from the reference map by orthology, which does not show that the pathway is active here.
Only part of this genome's gene assignments is listed here.
Class: Pathway map

[Glycolysis, core module involving three-carbon compounds (module M00002, complete in this genome)]
1. Glycerone phosphate <=> D-Glyceraldehyde 3-phosphate. D-Glyceraldehyde 3-phosphate <=> Glycerone phosphate (R01015, EC 5.3.1.1). Catalysed by triosephosphate isomerase (TIM): tpiA (QEG99_01030).
2. D-Glyceraldehyde 3-phosphate <=> 3-Phospho-D-glyceroyl phosphate. D-Glyceraldehyde 3-phosphate + Orthophosphate + NAD+ <=> 3-Phospho-D-glyceroyl phosphate + NADH + H+ (R01061, EC 1.2.1.12). Catalysed by glyceraldehyde 3-phosphate dehydrogenase (phosphorylating): gap (QEG99_02755).
3. 3-Phospho-D-glyceroyl phosphate <=> 3-Phospho-D-glycerate. Reaction R01512.
4. 3-Phospho-D-glycerate <=> 2-Phospho-D-glycerate. 2-Phospho-D-glycerate <=> 3-Phospho-D-glycerate (R01518, EC 5.4.2.12). Catalysed by 2,3-bisphosphoglycerate-independent phosphoglycerate mutase: gpmI (QEG99_00215).
5. 2-Phospho-D-glycerate <=> Phosphoenolpyruvate. 2-Phospho-D-glycerate <=> Phosphoenolpyruvate + H2O (R00658, EC 4.2.1.11). Catalysed by enolase 1/2/3: eno (QEG99_04010).
6. Phosphoenolpyruvate => Pyruvate. ATP + Pyruvate <=> ADP + Phosphoenolpyruvate (R00200, EC 2.7.1.40). Catalysed by pyruvate kinase: pyk (QEG99_01790).

[Formaldehyde assimilation, ribulose monophosphate pathway (module M00345, partly present)]
1. D-Ribulose 5-phosphate + Formaldehyde <=> D-arabino-Hex-3-ulose 6-phosphate. Reaction R05338.
2. D-arabino-Hex-3-ulose 6-phosphate <=> D-Fructose 6-phosphate. Reaction R05339.
3. D-Fructose 6-phosphate <=> D-Fructose 1,6-bisphosphate. ATP + D-Fructose 6-phosphate <=> ADP + D-Fructose 1,6-bisphosphate (R00756, EC 2.7.1.11). Catalysed by 6-phosphofructokinase 1: pfkA (QEG99_01270).
4. D-Fructose 1,6-bisphosphate <=> D-Glyceraldehyde 3-phosphate. D-Fructose 1,6-bisphosphate <=> Glycerone phosphate + D-Glyceraldehyde 3-phosphate (R01068, EC 4.1.2.13). Catalysed by fructose-bisphosphate aldolase, class II: fba (QEG99_00360).

[Further reactions]
- L-Methionine => S-Adenosyl-L-methionine. Orthophosphate + Diphosphate + S-Adenosyl-L-methionine <=> ATP + L-Methionine + H2O (R00177, EC 2.5.1.6). Catalysed by S-adenosylmethionine synthetase: metK (QEG99_00575).
- D-Xylulose 5-phosphate <=> D-Ribulose 5-phosphate. D-Ribulose 5-phosphate <=> D-Xylulose 5-phosphate (R01529, EC 5.1.3.1). Catalysed by ribulose-phosphate 3-epimerase: QEG99_01675.
- D-Ribulose 5-phosphate <=> D-Ribose 5-phosphate. D-Ribose 5-phosphate <=> D-Ribulose 5-phosphate (R01056, EC 5.3.1.6). Catalysed by ribose 5-phosphate isomerase B: rpiB (QEG99_00730).
- L-Aspartate => L-Asparagine. ATP + L-Aspartate + Ammonia <=> AMP + Diphosphate + L-Asparagine (R00483, EC 6.3.1.1). Catalysed by aspartate--ammonia ligase: asnA (QEG99_00350).
- Glycine <=> L-Serine. 5,10-Methylenetetrahydrofolate + Glycine + H2O <=> Tetrahydrofolate + L-Serine (R00945, EC 2.1.2.1). Catalysed by glycine hydroxymethyltransferase: glyA (QEG99_01945).

[Modules complete in this genome]
- Glycolysis, core module involving three-carbon compounds (M00002)
